Cardiolipin Biosynthesis CL(10:0/a-13:0/i-13:0/i-15:0) (SMP0179440)

Organism: Homo sapiens
Category: Metabolic

Reactions among these elements
1. Dihydroxyacetone phosphate + NADH => Glycerol 3-phosphate + NAD; enzyme: Glycerol-3-phosphate dehydrogenase [NAD(+)], cytoplasmic (GPD1)
2. Decanoyl-CoA + Glycerol 3-phosphate => Coenzyme A + LysoPA(10:0/0:0); enzyme: Glycerol-3-phosphate acyltransferase (GPAM), glycerol-3-phosphate acyltransferase
3. LysoPA(10:0/0:0) + Anteisotridecanoyl-CoA => Coenzyme A + PA(10:0/a-13:0); enzyme: 1-Acyl-sn-glycerol-3-phosphate acyltransferase epsilon

Proteins
Glycerol-3-phosphate dehydrogenase [NAD(+)], cytoplasmic (GPD1, P21695); 1-Acyl-sn-glycerol-3-phosphate acyltransferase epsilon (AGPAT5, Q9NUQ2); Phosphatidate cytidylyltransferase 2 (CDS2, O95674); CDP-diacylglycerol--glycerol-3-phosphate 3-phosphatidyltransferase, mitochondrial (PGS1, Q32NB8); Phosphatidylglycerophosphatase and protein-tyrosine phosphatase 1 (PTPMT1, Q8WUK0); Cardiolipin synthase (CRLS1, Q9UJA2)

Metabolites
Anteisotridecanoyl-CoA; CDP-DG(i-13:0/i-15:0); Cytidine monophosphate; Cytidine triphosphate; Decanoyl-CoA; Dihydroxyacetone phosphate; Glycerol 3-phosphate; LysoPA(10:0/0:0); NAD; NADH; PA(10:0/a-13:0); PG(16:0/16:0)

Description
Cardiolipin (CL) is an important component of the inner mitochondrial membrane where it constitutes about 20% of the total lipid composition. It is essential for the optimal function of numerous enzymes that are involved in mitochondrial energy metabolism (Wikipedia). Cardiolipin biosynthesis occurs mainly in the mitochondria, but there also exists an alternative synthesis route for CDP-diacylglycerol that takes place in the endoplasmic reticulum. This second route may supplement this pathway. All membrane-localized enzymes are coloured dark green in the image. First, dihydroxyacetone phosphate (or glycerone phosphate) from glycolysis is used by the cytosolic enzyme glycerol-3-phosphate dehydrogenase [NAD(+)] to synthesize sn-glycerol 3-phosphate. Second, the mitochondrial outer membrane enzyme glycerol-3-phosphate acyltransferase esterifies an acyl-group to the sn-1 position of sn-glycerol 3-phosphate to form 1-acyl-sn-glycerol 3-phosphate (lysophosphatidic acid or LPA). Third, the enzyme 1-acyl-sn-glycerol-3-phosphate acyltransferase converts LPA into phosphatidic acid (PA or 1,2-diacyl-sn-glycerol 3-phosphate) by esterifying an acyl-group to the sn-2 position of the glycerol backbone. PA is then transferred to the inner mitochondrial membrane to continue cardiolipin synthesis. Fourth, magnesium-dependent phosphatidate cytidylyltransferase catalyzes the conversion of PA into CDP-diacylglycerol. Fifth, CDP-diacylglycerol--glycerol-3-phosphate 3-phosphatidyltransferase synthesizes phosphatidylglycerophosphate (PGP). Sixth, phosphatidylglycerophosphatase and protein-tyrosine phosphatase dephosphorylates PGP to form phosphatidylglycerol (PG). Last, cardiolipin synthase catalyzes the synthesis of cardiolipin by transferring a phosphatidyl group from a second CDP-diacylglycerol to PG. It requires a divalent metal cation cofactor.

References
PMID 16678169, PMID 21173190, PMID 22409430, PMID 16460752, PMID 24549054, PMID 7772607, PMID 14702039, PMID 17974005